One subsystem of L_lactis_NZ9000 (DriesClose/Validation-PaRMMoSaHN), a genome-scale metabolic model of an organism or community that the file does not name: 7 reactions and 4 genes.

1. NADH:ubiquinone oxidoreductase, EC 7.1.1.2, 1.6.5.3
   H+ + NADH + Q => NAD + QH2  (cytosol)
   Genes: KDHFCO_01890 or KDHFCO_09010 or KDHFCO_09015

2. fumarate reductase, EC 1.3.5.1
   Fumarate + Menaquinol 8 => Succinate + Menaquinone 8  (cytosol)
   Genes: KDHFCO_02040

3. fumarate reductase complex (i.e. FRD, involved in anaerobic respiration, repressed in aerobic respiration), EC 1.3.5.1
   Succinate + Ubiquinone-8 => Fumarate + Ubiquinol-8  (cytosol)

4. fumarate reductase, EC 1.3.5.1
   Fumarate + 2-Demethylmenaquinol 8 => Succinate + 2-Demethylmenaquinone 8  (cytosol)
   Genes: KDHFCO_02040

5. Succinic dehydrogenase, EC 1.3.5.1
   Succinate + Ubiquinone-6 => Fumarate + Ubiquinol-6  (cytosol)

6. succinate dehydrogenase (menaquinol 7:0 proton), EC 1.3.5.1
   Fumarate [cytosol] + mql7 [extracellular space] <=> Succinate [cytosol] + Menaquinone 7 [extracellular space]
   Genes: KDHFCO_02040

7. succinate dehydrogenase (methylmenaquinol 7: 0proton), EC 1.3.5.1
   Fumarate [cytosol] + methymenaquinol 7 [extracellular space] => Succinate [cytosol] + methylmenaquinone 7 [extracellular space]
   Genes: KDHFCO_02040

Subsystem: aerobic respiration II (cytochrome c) (yeast)